Pathway: Microbial metabolism in diverse environments - Methanococcoides mangrovi FTZ1
KEGG pathway mmap01120
Organism: Methanococcoides mangrovi FTZ1
The steps and any description are KEGG's general ones. This genome's genes are matched to them by orthology.
Only part of this genome's gene assignments is listed here.
Class: Pathway map

Methanogenesis, CO2 => methane (module M00567, complete in this genome)
1. CO2 <=> Formylmethanofuran. Reaction R03015.
2. Formylmethanofuran <=> 5-Formyl-5,6,7,8-tetrahydromethanopterin. Formylmethanofuran + 5,6,7,8-Tetrahydromethanopterin <=> Methanofuran + 5-Formyl-5,6,7,8-tetrahydromethanopterin (R03390, EC 2.3.1.101). Catalysed by formylmethanofuran--tetrahydromethanopterin N-formyltransferase: fhcD (ACR3I3_03000).
3. 5-Formyl-5,6,7,8-tetrahydromethanopterin <=> 5,10-Methenyltetrahydromethanopterin. Reaction R03464.
4. 5,10-Methenyltetrahydromethanopterin => 5,10-Methylenetetrahydromethanopterin. Reaction R04456 or R04455.
5. 5,10-Methylenetetrahydromethanopterin <=> 5-Methyl-5,6,7,8-tetrahydromethanopterin. 5,10-Methylenetetrahydromethanopterin + Reduced coenzyme F420 <=> 5-Methyl-5,6,7,8-tetrahydromethanopterin + Coenzyme F420 (R04464, EC 1.5.98.2). Catalysed by 5,10-methylenetetrahydromethanopterin reductase: mer (ACR3I3_00275).
6. 5-Methyl-5,6,7,8-tetrahydromethanopterin + Coenzyme M => 2-(Methylthio)ethanesulfonate. 5-Methyl-5,6,7,8-tetrahydromethanopterin + Coenzyme M + 2 Sodium cation(side 1) <=> 5,6,7,8-Tetrahydromethanopterin + 2-(Methylthio)ethanesulfonate + 2 Sodium cation(side 2) (R04347, EC 7.2.1.4). Catalysed by tetrahydromethanopterin S-methyltransferase subunit C: mtrC (ACR3I3_04090); tetrahydromethanopterin S-methyltransferase subunit D: mtrD (ACR3I3_04095); tetrahydromethanopterin S-methyltransferase subunit E: mtrE (ACR3I3_04100); tetrahydromethanopterin S-methyltransferase subunit G: mtrG (ACR3I3_04070).
7. 2-(Methylthio)ethanesulfonate + Coenzyme B <=> Methane + Coenzyme M 7-mercaptoheptanoylthreonine-phosphate heterodisulfide. Reaction R04541.
8. Coenzyme M 7-mercaptoheptanoylthreonine-phosphate heterodisulfide <=> Coenzyme B + Coenzyme M. Coenzyme B + Coenzyme M + 2 Oxidized ferredoxin <=> Coenzyme M 7-mercaptoheptanoylthreonine-phosphate heterodisulfide + 2 Reduced ferredoxin + 2 H+ (R11931, EC 1.8.7.3). Catalysed by heterodisulfide reductase subunit C2: hdrC (ACR3I3_04055). Alternatively: Coenzyme B + Coenzyme M + 2 Coenzyme F420 + 2 Reduced ferredoxin + 2 H+ <=> Coenzyme M 7-mercaptoheptanoylthreonine-phosphate heterodisulfide + 2 Reduced coenzyme F420 + 2 Oxidized ferredoxin (R11928, EC 1.8.98.4). Catalysed by heterodisulfide reductase subunit C2: hdrC. Alternatively: Coenzyme B + Coenzyme M + 2 Reduced ferredoxin + 2 H+ <=> Coenzyme M 7-mercaptoheptanoylthreonine-phosphate heterodisulfide + 2 Oxidized ferredoxin + 2 Hydrogen (R11943, EC 1.8.98.5). Catalysed by heterodisulfide reductase subunit C2: hdrC. Alternatively: Coenzyme B + Coenzyme M + 2 Reduced ferredoxin + 2 CO2 + 2 H+ <=> Coenzyme M 7-mercaptoheptanoylthreonine-phosphate heterodisulfide + 2 Oxidized ferredoxin + 2 Formate (R11944, EC 1.8.98.6). Catalysed by heterodisulfide reductase subunit C2: hdrC.

Further reactions
  D-Glyceraldehyde 3-phosphate <=> Glycerone phosphate (R01015, EC 5.3.1.1). Catalysed by triosephosphate isomerase (TIM): tpiA (ACR3I3_01820).
  (2S)-Lactyl-2-diphospho-5'-guanosine + 7,8-Didemethyl-8-hydroxy-5-deazariboflavin <=> Coenzyme F420-0. 7,8-Didemethyl-8-hydroxy-5-deazariboflavin + (2S)-Lactyl-2-diphospho-5'-guanosine <=> Coenzyme F420-0 + GMP (R09398, EC 2.7.8.28). Catalysed by LPPG:FO 2-phospho-L-lactate transferase: cofD (ACR3I3_04475).
  3-Sulfopyruvate <=> Sulfoacetaldehyde. 3-Sulfopyruvate <=> Sulfoacetaldehyde + CO2 (R05774, EC 4.1.1.79). Catalysed by sulfopyruvate decarboxylase subunit alpha: comD (ACR3I3_04225).
  Sulfate <=> Adenylyl sulfate. ATP + Sulfate <=> Diphosphate + Adenylyl sulfate (R00529, EC 2.7.7.4). Catalysed by sulfate adenylyltransferase subunit 2: cysD (ACR3I3_11815).
  Sirohydrochlorin <=> Nickel-sirohydrochlorin. Sirohydrochlorin + Nickel(2+) <=> Nickel-sirohydrochlorin + 2 H+ (R11626, EC 4.99.1.11). Catalysed by sirohydrochlorin cobalto/nickelchelatase: cfbA (ACR3I3_06280).
  Methanol <=> 2-(Methylthio)ethanesulfonate. Methanol + Coenzyme M <=> 2-(Methylthio)ethanesulfonate + H2O (R09098, EC 2.1.1.90). Catalysed by methanol---5-hydroxybenzimidazolylcobamide Co-methyltransferase: mtaB (ACR3I3_10095), mtaB (ACR3I3_10180), mtaB (ACR3I3_10225), mtaB (ACR3I3_10235).
  Acetate <=> Acetyl-CoA. ATP + Acetate + CoA <=> ADP + Acetyl-CoA + Orthophosphate (R00229, EC 6.2.1.13). Catalysed by acetate---CoA ligase (ADP-forming): acs (ACR3I3_04805).
  Acetylene <=> Ethylene. Acetylene + Reduced ferredoxin + 2 H+ + ATP + H2O <=> Ethylene + Oxidized ferredoxin + ADP + Orthophosphate (R05496, EC 1.18.6.1). Catalysed by nitrogenase iron protein NifH: nifH (ACR3I3_10150).
  Pyruvate <=> Phosphoenolpyruvate. ATP + Pyruvate <=> ADP + Phosphoenolpyruvate (R00200, EC 2.7.1.40). Catalysed by pyruvate kinase: pyk (ACR3I3_10680).
  Enolpyruvoyl-2-diphospho-5'-guanosine + 7,8-Didemethyl-8-hydroxy-5-deazariboflavin <=> Dehydro coenzyme F420-0. Enolpyruvoyl-2-diphospho-5'-guanosine + 7,8-Didemethyl-8-hydroxy-5-deazariboflavin <=> GMP + Dehydro coenzyme F420-0 (R12648, EC 2.7.8.28). Catalysed by LPPG:FO 2-phospho-L-lactate transferase: cofD.
  L-Glutamyl-tRNA(Glu) <=> (S)-4-Amino-5-oxopentanoate. L-Glutamyl-tRNA(Glu) + NADPH + H+ <=> (S)-4-Amino-5-oxopentanoate + tRNA(Glu) + NADP+ (R04109, EC 1.2.1.70). Catalysed by glutamyl-tRNA reductase: hemA (ACR3I3_05445).
  2-Phospho-D-glycerate <=> 3-Phospho-D-glycerate (R01518, EC 5.4.2.12). Catalysed by 2,3-bisphosphoglycerate-independent phosphoglycerate mutase: ACR3I3_01880.
  Links Coenzyme M + 5-Methyl-H4SPT and 2-(Methylthio)ethanesulfonate + Tetrahydrosarcinapterin. 5-Methyl-H4SPT + Coenzyme M + 2 Sodium cation(side 1) <=> Tetrahydrosarcinapterin + 2-(Methylthio)ethanesulfonate + 2 Sodium cation(side 2) (R12291, EC 7.2.1.4). Catalysed by tetrahydromethanopterin S-methyltransferase subunit C: mtrC; tetrahydromethanopterin S-methyltransferase subunit D: mtrD; tetrahydromethanopterin S-methyltransferase subunit E: mtrE; tetrahydromethanopterin S-methyltransferase subunit G: mtrG.
  Nitrogen <=> Ammonia. 16 ATP + Nitrogen + 8 Reduced ferredoxin + 8 H+ + 16 H2O <=> 16 Orthophosphate + 16 ADP + 8 Oxidized ferredoxin + 2 Ammonia + Hydrogen (R05185, EC 1.18.6.1). Catalysed by nitrogenase iron protein NifH: nifH.
  O-Phospho-L-serine <=> L-Serine. O-Phospho-L-serine + H2O <=> L-Serine + Orthophosphate (R00582, EC 3.1.3.3). Catalysed by phosphoserine phosphatase: serB (ACR3I3_07090).
  2,3,4,5-Tetrahydrodipicolinate <=> (2S,4S)-4-Hydroxy-2,3,4,5-tetrahydrodipicolinate. 2,3,4,5-Tetrahydrodipicolinate + NAD+ + H2O <=> (2S,4S)-4-Hydroxy-2,3,4,5-tetrahydrodipicolinate + NADH + H+ (R04198, EC 1.17.1.8). Catalysed by 4-hydroxy-tetrahydrodipicolinate reductase: dapB (ACR3I3_11995).
  2,3,4,5-Tetrahydrodipicolinate <=> (2S,4S)-4-Hydroxy-2,3,4,5-tetrahydrodipicolinate. 2,3,4,5-Tetrahydrodipicolinate + NADP+ + H2O <=> (2S,4S)-4-Hydroxy-2,3,4,5-tetrahydrodipicolinate + NADPH + H+ (R04199, EC 1.17.1.8). Catalysed by 4-hydroxy-tetrahydrodipicolinate reductase: dapB.

Modules complete in this genome
  Methanogenesis, methylamine/dimethylamine/trimethylamine => methane (M00563)
  Methanogenesis, CO2 => methane (M00567)
